Cardiolipin Biosynthesis CL(i-12:0/i-20:0/18:2(9Z,11Z)/i-18:0) (SMP0053659, PW054567)

Organism: Homo sapiens
Category: Disease

Reactions:
1. NADH + Dihydroxyacetone phosphate + Hydrogen Ion => NAD + Glycerol 3-phosphate; catalysed by Glycerol-3-phosphate dehydrogenase [NAD(+)], cytoplasmic (GPD1)
2. Isododecanoyl-CoA + Glycerol 3-phosphate => Coenzyme A + LPA(i-12:0/0:0); catalysed by Glycerol-3-phosphate acyltransferase 1, mitochondrial (GPAM)
3. LPA(i-12:0/0:0) + Isoeicosanoyl-CoA => Coenzyme A + PA(i-12:0/i-20:0); catalysed by 1-acyl-sn-glycerol-3-phosphate acyltransferase epsilon (AGPAT5)
4. Cytidine triphosphate + PA(i-12:0/i-20:0) => CDP-DG(i-12:0/i-20:0) + Pyrophosphate; catalysed by Phosphatidate cytidylyltransferase 2 (CDS2); EC 2.7.7.41
5. CDP-DG(i-12:0/i-20:0) + Glycerol 3-phosphate => Cytidine monophosphate + PGP(i-12:0/i-20:0); catalysed by CDP-diacylglycerol--glycerol-3-phosphate 3-phosphatidyltransferase, mitochondrial (PGS1); EC 2.7.8.5
6. Water + PGP(i-12:0/i-20:0) => Phosphate + PG(i-12:0/i-20:0); catalysed by Phosphatidylglycerophosphatase and protein-tyrosine phosphatase 1 (PTPMT1)
7. CDP-DG(18:2(9Z,11Z)/i-18:0) + PG(i-12:0/i-20:0) => Cytidine monophosphate + CL(i-12:0/i-20:0/18:2(9Z,11Z)/i-18:0); catalysed by Cardiolipin synthase (CRLS1)

Linked pathways:
Glycolysis via Dihydroxyacetone phosphate

Proteins:
Phosphatidate cytidylyltransferase 2 (CDS2, O95674); Cardiolipin synthase (CRLS1, Q9UJA2); CDP-diacylglycerol--glycerol-3-phosphate 3-phosphatidyltransferase, mitochondrial (PGS1, Q32NB8); Glycerol-3-phosphate acyltransferase 1, mitochondrial (GPAM, Q9HCL2); Glycerol-3-phosphate dehydrogenase [NAD(+)], cytoplasmic (GPD1, P21695); Phosphatidylglycerophosphatase and protein-tyrosine phosphatase 1 (PTPMT1, Q8WUK0); 1-acyl-sn-glycerol-3-phosphate acyltransferase epsilon (AGPAT5, Q9NUQ2)

Metabolites:
CDP-DG(18:2(9Z,11Z)/i-18:0); CDP-DG(i-12:0/i-20:0); CL(i-12:0/i-20:0/18:2(9Z,11Z)/i-18:0); Coenzyme A; Cytidine monophosphate; Cytidine triphosphate; Dihydroxyacetone phosphate; Glycerol 3-phosphate; Hydrogen Ion; Isododecanoyl-CoA; Isoeicosanoyl-CoA; LPA(i-12:0/0:0); NAD; NADH; PA(i-12:0/i-20:0); PG(i-12:0/i-20:0); PGP(i-12:0/i-20:0); Phosphate; Pyrophosphate; Water

Description:
Cardiolipin (CL) is an important component of the inner mitochondrial membrane where it constitutes about 20% of the total lipid composition. It is essential for the optimal function of numerous enzymes that are involved in mitochondrial energy metabolism. (Wikipedia) Cardiolipin biosynthesis occurs mainly in the mitochondria, but there also exists an alternative synthesis route for CDP-diacylglycerol that takes place in the endoplasmic reticulum. This second route may supplement this pathway. All membrane-localized enzymes are coloured dark green in the image. First, dihydroxyacetone phosphate (or glycerone phosphate) from glycolysis is used by the cytosolic enzyme glycerol-3-phosphate dehydrogenase [NAD(+)] to synthesize sn-glycerol 3-phosphate. Second, the mitochondrial outer membrane enzyme glycerol-3-phosphate acyltransferase esterifies an acyl-group to the sn-1 position of sn-glycerol 3-phosphate to form 1-acyl-sn-glycerol 3-phosphate (lysophosphatidic acid or LPA). Third, the enzyme 1-acyl-sn-glycerol-3-phosphate acyltransferase converts LPA into phosphatidic acid (PA or 1,2-diacyl-sn-glycerol 3-phosphate) by esterifying an acyl-group to the sn-2 position of the glycerol backbone. PA is then transferred to the inner mitochondrial membrane to continue cardiolipin synthesis. Fourth, magnesium-dependent phosphatidate cytidylyltransferase catalyzes the conversion of PA into CDP-diacylglycerol. Fifth, CDP-diacylglycerol--glycerol-3-phosphate 3-phosphatidyltransferase synthesizes phosphatidylglycerophosphate (PGP). Sixth, phosphatidylglycerophosphatase and protein-tyrosine phosphatase dephosphorylates PGP to form phosphatidylglycerol (PG). Last, cardiolipin synthase catalyzes the synthesis of cardiolipin by transferring a phosphatidyl group from a second CDP-diacylglycerol to PG. It requires a divalent metal cation cofactor. Newly synthesized cardiolipins undergo remodeling, a process carried out by the enzyme tafazzin. A mutated tafazzin gene disrupts this post-synthetic remodeling and causes Barth syndrome (BTHS), an X-linked human disease (PMID: 16973164). BTHS patients seem to lack acyl specificity and consequently, many potential cardiolipin species can exist (PMID: 16226238).

References:
PMID 16678169, PMID 21173190, PMID 22409430, PMID 18238778, PMID 16460752, PMID 24549054, PMID 7772607, PMID 14702039, PMID 17974005